Model Exported from COBRA Toolbox (hongzhonglu/yeast_GEM_multi_omics_analysis): Transport [c, p]
Organism: Saccharomyces cerevisiae S288C
28 reactions and 1 gene.

- ADP (s_0399) + ATP (s_0434) + H+ (s_0801) => ADP (s_0394) + ATP (s_0439) + H+ (s_0794) in the cytoplasm. ADP/ATP transporter, encoded by ANT1 [YPR128C].
- AMP (s_0426) + ATP (s_0434) + H+ (s_0801) => AMP (s_0423) + ATP (s_0439) + H+ (s_0794) in the cytoplasm. AMP/ATP transporter, encoded by ANT1 [YPR128C].
- 4-hydroxy-2-oxoglutarate (s_0282) <=> 4-hydroxy-2-oxoglutarate (s_0284) in the cytoplasm. 4-hydroxy-2-oxoglutarate transport, no gene assigned.
- O-acetylcarnitine (s_1237) => O-acetylcarnitine (s_1235) in the cytoplasm. acetylcarnitine transport, no gene assigned.
- 2-oxoglutarate (s_0180) <=> 2-oxoglutarate (s_0184) in the cytoplasm. AKG transporter, peroxisome, no gene assigned.
- L-aspartate (s_0973) + L-glutamate (s_0995) <=> L-aspartate (s_0976) + L-glutamate (s_0991) in the cytoplasm. aspartate-glutamate transporter, no gene assigned.
- (R)-carnitine (s_0021) => (R)-carnitine (s_0024) in the cytoplasm. carnitine transport, no gene assigned.
- (R)-carnitine (s_0021) + O-acetylcarnitine (s_1237) => (R)-carnitine (s_0024) + O-acetylcarnitine (s_1235) in the cytoplasm. carnitine-acetylcarnitine carrier, no gene assigned.
- carbon dioxide (s_0456) <=> carbon dioxide (s_0462) in the cytoplasm. CO2 transport, no gene assigned.
- coenzyme A (s_0534) <=> coenzyme A (s_0529) in the cytoplasm. coenzyme A transport, no gene assigned.
- diphosphate (s_0633) <=> diphosphate (s_0638) in the cytoplasm. diphosphate transport, no gene assigned.
- octanoate (s_1248) <=> octanoate (s_1253) in the cytoplasm. fatty acid transport, no gene assigned.
- glyoxylate (s_0779) <=> glyoxylate (s_0781) in the cytoplasm. glyoxylate transport, no gene assigned.
- H+ (s_0794) <=> H+ (s_0801) in the cytoplasm. H+ diffusion, no gene assigned.
- erythro-4-hydroxy-L-glutamic acid (s_0677) <=> erythro-4-hydroxy-L-glutamic acid (s_0679) in the cytoplasm. L-erythro-4-hydroxyglutamate transport, no gene assigned.
- NMN (s_1224) <=> NMN (s_1228) in the cytoplasm. NMN transport, no gene assigned.
- oxygen (s_1275) <=> oxygen (s_1279) in the cytoplasm. O2 transport, no gene assigned.
- TRX1 disulphide (s_1620) <=> TRX1 disulphide (s_1623) in the cytoplasm. oxidized thioredoxin transport, no gene assigned.
- TRX1 (s_1616) <=> TRX1 (s_1619) in the cytoplasm. reduced thioredoxin transport, no gene assigned.
- L-tyrosine (s_1051) <=> L-tyrosine (s_1054) in the cytoplasm. tyrosine transport, no gene assigned.
- H2O (s_0803) <=> H2O (s_0809) in the cytoplasm. water diffusion, no gene assigned.
- butyrate (s_2828) <=> butyrate (s_2882) in the cytoplasm. butyrate (n-C4:0) transport, cytoplasm-peroxisome, no gene assigned.
- hexanoate (s_2829) <=> hexanoate (s_2883) in the cytoplasm. hexanoate (n-C6:0) transport, cytoplasm-peroxisome, no gene assigned.
- 3-(4-hydroxyphenyl)pyruvate (s_0204) + H+ (s_0794) <=> 3-(4-hydroxyphenyl)pyruvate (s_0206) + H+ (s_0801) in the cytoplasm. 3-(4-hydroxyphenyl)pyruvate transport, no gene assigned.
- propionate (s_4251) <=> propionate (s_4250) in the cytoplasm. propionate transport, cytosol, no gene assigned. added for FA ester pathways (PR #190)
- citrate (s_0522) + isocitrate (s_0942) <=> citrate (s_0525) + isocitrate (s_0940) in the cytoplasm. citrate/isocitrate antiport, no gene assigned.
- (S)-malate (s_0066) + citrate (s_0525) <=> (S)-malate (s_0069) + citrate (s_0522) in the cytoplasm. citrate/malate antiport, no gene assigned.
- (S)-malate (s_0069) + oxaloacetate (s_1271) <=> (S)-malate (s_0066) + oxaloacetate (s_1274) in the cytoplasm. malate/oxaloacetate shuttle, no gene assigned.